Nucleotide excision repair - Kosakonia sp. CCTCC M2018092
KEGG pathway kot03420
Organism: Kosakonia sp. CCTCC M2018092 (Prokaryotes > Bacteria > Enterobacteria > Kosakonia)
Projected from a reference pathway through KEGG orthologs, so not all of it need apply to this organism.
Class: Genetic Information Processing > Replication and repair

Nucleotide excision repair (NER) is a mechanism to recognize and repair bulky DNA damage caused by compounds, environmental carcinogens, and exposure to UV-light. In humans hereditary defects in the NER pathway are linked to at least three diseases: xeroderma pigmentosum (XP), Cockayne syndrome (CS), and trichothiodystrophy (TTD). The repair of damaged DNA involves at least 30 polypeptides within two different sub-pathways of NER known as transcription-coupled repair (TCR-NER) and global genome repair (GGR-NER). TCR refers to the expedited repair of lesions located in the actively transcribed strand of genes by RNA polymerase II (RNAP II). In GGR-NER the first step of damage recognition involves XPC-hHR23B complex together with XPE complex (in prokaryotes, uvrAB complex). The following steps of GGR-NER and TCR-NER are similar.

## Genes
  EH164_13680: transcription-repair coupling factor [K03723; EC 5.6.2.4]
  uvrA (EH164_20705): excinuclease ABC subunit UvrA [K03701]
  uvrB (EH164_15420): excinuclease ABC subunit B [K03702]
  uvrC (EH164_08835): excinuclease ABC subunit UvrC [K03703]
  EH164_21425: DNA helicase II [K03657; EC 5.6.2.4]
  polA (EH164_22125): DNA polymerase I [K02335; EC 2.7.7.7]
  ligB (EH164_00425): NAD-dependent DNA ligase LigB [K01972; EC 6.5.1.2]
  ligA (EH164_06255): NAD-dependent DNA ligase LigA [K01972; EC 6.5.1.2]
